Path2Models BMID000000140568: Aflatoxin biosynthesis
Organism: Synechococcus sp. (strain RCC307)
1 reaction and 4 genes.
The model assigns no subsystems; reactions are grouped by the KEGG pathway of their KEGG reaction, so a group may be only a fragment of its pathway. Arrows are two-way because the pipeline did not curate directions.

reaction | equation | compartment | EC | gene rule | PMID
MNXR358_i: Acetyl-CoA:carbon-dioxide ligase (ADP-forming) | H(+) + malonyl-CoA(5-) + ADP + phosphate <-> acetyl-CoA(4-) + ATP + bicarbonate | intracellular | 6.4.1.2 | SynRCC307_0032 or SynRCC307_0341 or SynRCC307_0993 or SynRCC307_1584 | -

Genes: SynRCC307_0032, SynRCC307_0341, SynRCC307_0993, SynRCC307_1584